Cysteine and methionine metabolism in Porphyromonas gingivalis
Subsystem of Porphyromonas_gingivalis_strain_A7436_SEED_model (emmamglass/reconstructor), a genome-scale metabolic model of Porphyromonas gingivalis. It holds 5 reactions and 4 genes.
The model file names no subsystems; reactions are grouped by the subsystem or pathway that their identifiers have in BiGG, VMH, KEGG or MetaCyc, so a group may be only a fragment of its pathway.

- H2O + 5-Methylthioadenosine <-> Adenine + 5-Methylthio-D-ribose in the cytosol_0. Methylthioadenosine methylthioribohydrolase (EC 3.2.2.16, 3.2.2.9), encoded by fig|837.83.peg.1562 and fig|837.83.peg.1562.
- H2O + S-Adenosyl-homocysteine <-> Adenine + S-Ribosylhomocysteine in the cytosol_0. S-Adenosyl-L-homocysteine homocysteinylribohydrolase (EC 3.2.2.9), encoded by fig|837.83.peg.1562 and fig|837.83.peg.1562.
- H2O + ATP + L-Methionine -> Phosphate + PPi + S-Adenosyl-L-methionine + H+ in the cytosol_0. ATP L methionine S adenosyltransferase (EC 2.5.1.6), encoded by fig|837.83.peg.1933.
- 3-Sulfolactate <-> Pyruvate + Sulfite in the cytosol_0. 3-sulfolactate bisulfite-lyase (EC 4.4.1.24), encoded by fig|837.83.peg.1312.
- Sulfite + Mercaptopyruvate <-> Pyruvate + H2S2O3 in the cytosol_0. 3-Mercaptopyruvate:cyanide sulfurtransferase (EC 2.8.1.2), encoded by fig|837.83.peg.2123.

Genes: fig|837.83.peg.1562, fig|837.83.peg.1933, fig|837.83.peg.2123, fig|837.83.peg.1312